Path2Models BMID000000141421: Propanoate metabolism
Organism: Bacillus cereus (strain ATCC 10987)
21 reactions and 27 genes.
The model assigns no subsystems; reactions are grouped by the KEGG pathway of their KEGG reaction, so a group may be only a fragment of its pathway. Arrows are two-way because the pipeline did not curate directions.

1. glycerone-phosphate phosphate-lyase (methylglyoxal-forming) (MNXR3520_i), EC 4.2.3.3
   methylglyoxal + phosphate <-> glycerone phosphate  (intracellular)
   Genes: BCE_1662
   KEGG R01016

2. Acetyl-CoA:carbon-dioxide ligase (ADP-forming) (MNXR358_i), EC 6.4.1.2
   H(+) + malonyl-CoA(5-) + ADP + phosphate <-> acetyl-CoA(4-) + ATP + bicarbonate  (intracellular)
   Genes: BCE_2549 or BCE_2550 or BCE_3533 or BCE_4257 or BCE_4258 or BCE_4731 or BCE_4732
   KEGG R00742

3. Acetyl-CoA:acetyl-CoA C-acetyltransferase (MNXR341_i), EC 2.3.1.16, 2.3.1.9
   CoA + acetoacetyl-CoA(4-) <-> 2 acetyl-CoA(4-)  (intracellular)
   Genes: BCE_3646 or BCE_4076 or BCE_5475
   KEGG R00238

4. 3-Oxopropanoate:NAD+ oxidoreductase (decarboxylating, CoA-acetylating) (MNXR3607_i), EC 1.2.1.-, 1.2.1.18, 1.2.1.27
   CoA + 3-oxopropanoate + NAD(+) <-> NADH(2-) + CO(2) + acetyl-CoA(4-)  (intracellular)
   Genes: BCE_2382
   KEGG R00705

5. 3-Oxopropanoate:NADP+ oxidoreductase (decarboxylating, CoA-acetylating) (MNXR5704_i), EC 1.2.1.-, 1.2.1.18
   CO(2) + acetyl-CoA(4-) + NADPH <-> CoA + 3-oxopropanoate + NADP(+)  (intracellular)
   Genes: BCE_2382
   KEGG R00706

6. beta-alanine:2-oxoglutarate aminotransferase (MNXR32735_i), EC 2.6.1.19, 2.6.1.55
   3-oxopropanoate + L-glutamate <-> beta-alanine zwitterion + 2-oxoglutarate  (intracellular)
   Genes: BCE_0354
   KEGG R00908

7. L-Alanine:3-oxopropanoate aminotransferase (MNXR738_i), EC 2.6.1.18
   3-oxopropanoate + L-alanine zwitterion <-> beta-alanine zwitterion + pyruvate  (intracellular)
   Genes: BCE_0354
   KEGG R00907

8. (2S,3R)-3-hydroxybutane-1,2,3-tricarboxylate pyruvate-lyase (succinate-forming) (MNXR3442_i), EC 4.1.3.30
   pyruvate + succinate(2-) <-> (2S,3R)-3-hydroxybutane-1,2,3-tricarboxylate  (intracellular)
   Genes: BCE_2378
   KEGG R00409

9. 3-oxopropanoate:NADP+ oxidoreductase (CoA-malonylating) (MNXR8994_i), EC 1.2.1.-, 1.2.1.18, 1.2.1.75
   H(+) + malonyl-CoA(5-) + NADPH <-> CoA + 3-oxopropanoate + NADP(+)  (intracellular)
   Genes: BCE_2382
   KEGG R00740

10. Acetoacetyl-CoA:acetate CoA-transferase (MNXR340_i), EC 2.8.3.8
   acetoacetate + acetyl-CoA(4-) <-> acetoacetyl-CoA(4-) + acetate  (intracellular)
   Genes: BCE_2329
   KEGG R01359

11. (S)-Methylmalonate semialdehyde:NAD+ oxidoreductase (CoA-propanoylating) (MNXR3609_i), EC 1.2.1.27
   CoA + NAD(+) + (S)-methylmalonate semialdehyde <-> NADH(2-) + CO(2) + propionyl-CoA(4-)  (intracellular)
   Genes: BCE_2382
   KEGG R00935

12. 3-Oxopropanoate:NAD+ oxidoreductase (decarboxylating, CoA-acetylating) (MNXR15324_i), EC 1.2.1.18
   H(+) + NADH(2-) + (R)-methylmalonyl-CoA(5-) <-> CoA + NAD(+) + (S)-methylmalonate semialdehyde  (intracellular)
   Genes: BCE_2382
   KEGG R03381

13. 2-Hydroxybutyrate:NAD+ oxidoreductase (MNXR96_i), EC 1.1.1.27
   H(+) + NADH(2-) + 2-oxobutanoate <-> 2-hydroxybutyrate + NAD(+)  (intracellular)
   Genes: BCE_2007 or BCE_5032 or BCE_5135
   KEGG R01000

14. propanoyl-CoA:phosphate propanoyltransferase (MNXR4501_i), EC 2.3.1.8, 2.3.1.n10
   CoA + propanoyl phosphate <-> propionyl-CoA(4-) + phosphate  (intracellular)
   Genes: BCE_5516
   KEGG R00921

15. propanoyl-CoA:formate C-propanoyltransferase (MNXR3938_i), EC 2.3.1.54
   formate + propionyl-CoA(4-) <-> CoA + 2-oxobutanoate  (intracellular)
   Genes: BCE_0563
   KEGG R06987

16. Propionyladenylate:CoA propionyltransferase (MNXR5630_i), EC 6.2.1.1, 6.2.1.17
   H(+) + AMP + propionyl-CoA(4-) <-> CoA + propanoyl-AMP(1-)  (intracellular)
   Genes: BCE_2554 or BCE_4781 or BCE_4801
   KEGG R00926

17. ATP:propanoate adenylyltransferase (MNXR5887_i), EC 2.8.3.1, 6.2.1.1, 6.2.1.17
   H(+) + ATP + propionate <-> diphosphate(3-) + propanoyl-AMP(1-)  (intracellular)
   Genes: BCE_2554 or BCE_4781 or BCE_4801
   KEGG R01354

18. 2-Hydroxybutane-1,2,3-tricarboxylate hydro-lyase (MNXR3440_i), EC 4.2.1.79
   (2R,3S)-2-methylcitrate <-> (Z)-but-2-ene-1,2,3-tricarboxylate + H2O  (intracellular)
   Genes: BCE_2377
   KEGG R04424

19. ATP:propanoate phosphotransferase (MNXR4375_i), EC 2.7.2.1, 2.7.2.15
   ATP + propionate <-> propanoyl phosphate + ADP  (intracellular)
   Genes: BCE_4773
   KEGG R01353

20. Succinate:CoA ligase (ADP-forming) (MNXR4958_i), EC 6.2.1.4, 6.2.1.5
   ADP + phosphate + succinyl-CoA(5-) <-> CoA + succinate(2-) + ATP  (intracellular)
   Genes: BCE_3877 or BCE_3878
   KEGG R00405

21. Succinate:CoA ligase (GDP-forming) (MNXR55927_i), EC 6.2.1.4
   H(+) + CoA + succinate(2-) + GTP <-> GDP(2-) + phosphate + succinyl-CoA(5-)  (intracellular)
   Genes: BCE_3877 or BCE_3878
   KEGG R00432

Genes: BCE_3877, BCE_3878, BCE_3646, BCE_4076, BCE_5475, BCE_2382, BCE_0354, BCE_1662, BCE_2549, BCE_2550, BCE_3533, BCE_4257, BCE_4258, BCE_4731, BCE_4732, BCE_5516, BCE_0563, BCE_2377, BCE_2554, BCE_4781, BCE_4801, BCE_4773, BCE_2378, BCE_2329, BCE_2007, BCE_5032, BCE_5135